One subsystem of AGORA2 Sarcina nov ERR1203932, a genome-scale metabolic model of Sarcina nov ERR1203932, version 2.01: 6 reactions and 9 genes.

1. glutamate racemase, EC 5.1.1.3
   D-Glutamate ⇌ L-glutamate  (cytosol)
   Genes: ERR1203932.contigs.RAST.CDS.868

2. Glutamine Synthetase, EC 6.3.1.2
   ATP + L-glutamate + Ammonium → ADP + L-glutamine + H+ + phosphate  (cytosol)
   Genes: ERR1203932.contigs.RAST.CDS.867

3. glutaminase, EC 1.4.1.13, 1.4.7.1, 3.5.1.2, 3.5.1.38, 4.3.3.6, 6.3.4.2, 6.3.5.2, 6.3.5.4, 6.3.5.5
   L-glutamine + H2O → L-glutamate + Ammonium  (cytosol)
   Genes: (ERR1203932.contigs.RAST.CDS.705 or ERR1203932.contigs.RAST.CDS.2527) or ERR1203932.contigs.RAST.CDS.2201

4. Glutamate Decarboxylase, EC 4.1.1.15
   L-glutamate + H+ → 4-Aminobutanoate + CO2  (cytosol)
   Genes: ERR1203932.contigs.RAST.CDS.2463

5. glutamate dehydrogenase (NADP), EC 1.4.1.4
   L-glutamate + H2O + NADP+ ⇌ 2-Oxoglutarate + H+ + NADPH + Ammonium  (cytosol)
   Genes: ERR1203932.contigs.RAST.CDS.1229

6. L-Glutamate:NADP+ oxidoreductase (transaminating), EC 1.4.1.13
   2 L-glutamate + NADP+ ⇌ 2-Oxoglutarate + L-glutamine + H+ + NADPH  (cytosol)
   Genes: ERR1203932.contigs.RAST.CDS.37 and ERR1203932.contigs.RAST.CDS.1536

Subsystem: Glutamate metabolism